blankName (saracardoso/Metabolic_Models): Transport reactions (part 8 of 21)
Organism: Homo sapiens
4034 reactions and 586 genes.

- HCO3- [cytosol] + leukotriene E4 [extracellular] + S-glutathionyl-ethacrynic acid [cytosol] => HCO3- [extracellular] + leukotriene E4 [cytosol] + S-glutathionyl-ethacrynic acid [extracellular]. MAR06156, encoded by SLCO1B1. PMID 14579113, 11076396. Closed in the default model.
- glutathionyl-leukotriene C4 [cytosol] + HCO3- [cytosol] + leukotriene F4 [extracellular] => glutathionyl-leukotriene C4 [extracellular] + HCO3- [extracellular] + leukotriene F4 [cytosol]. MAR06157, encoded by SLCO1B1. PMID 14579113, 11076396. Closed in the default model.
- leukotriene F4 [cytosol] <=> leukotriene F4 [extracellular]. MAR06256, encoded by SLC22A10. PMID 12883891, 12856180, 11023036, 1554704, 18021224, 4553030, 793184, 8725559, 8781017, 12739169.
- HCO3- [cytosol] + leukotriene F4 [extracellular] + S-glutathionyl-2-4-dinitrobenzene [cytosol] => HCO3- [extracellular] + leukotriene F4 [cytosol] + S-glutathionyl-2-4-dinitrobenzene [extracellular]. MAR06158, encoded by SLCO1B1. PMID 14579113, 11076396. Closed in the default model.
- HCO3- [cytosol] + leukotriene F4 [extracellular] + S-glutathionyl-ethacrynic acid [cytosol] => HCO3- [extracellular] + leukotriene F4 [cytosol] + S-glutathionyl-ethacrynic acid [extracellular]. MAR06159, encoded by SLCO1B1. PMID 14579113, 11076396. Closed in the default model.
- GSH [cytosol] + HCO3- [cytosol] + leukotriene F4 [extracellular] => GSH [extracellular] + HCO3- [extracellular] + leukotriene F4 [cytosol]. MAR06223, encoded by SLCO2A1. PMID 11076394, 11076396, 14579113. Closed in the default model.
- bilirubin-monoglucuronoside [extracellular] + glutathionyl-leukotriene C4 [cytosol] + HCO3- [cytosol] => bilirubin-monoglucuronoside [cytosol] + glutathionyl-leukotriene C4 [extracellular] + HCO3- [extracellular]. MAR06160, encoded by SLCO1B1. PMID 14579113, 11076396. Closed in the default model.
- bilirubin-monoglucuronoside [cytosol] => bilirubin-monoglucuronoside [extracellular]. MAR06258, encoded by SLC22A10. PMID 12883891, 12856180, 11023036, 1554704, 18021224, 4553030, 793184, 8725559, 8781017, 12739169. Closed in the default model.
- bilirubin-monoglucuronoside [extracellular] + GSH [cytosol] + HCO3- [cytosol] => bilirubin-monoglucuronoside [cytosol] + GSH [extracellular] + HCO3- [extracellular]. MAR06107, encoded by SLCO1B1. PMID 11076394, 11076396, 14579113. Closed in the default model.
- ATP [cytosol] + bilirubin-monoglucuronoside [cytosol] + H2O [cytosol] => ADP [cytosol] + bilirubin-monoglucuronoside [extracellular] + H+ [cytosol] + Pi [cytosol]. MAR08633, encoded by ABCC1. Closed in the default model.
- bilirubin-monoglucuronoside [extracellular] + HCO3- [cytosol] + S-glutathionyl-2-4-dinitrobenzene [cytosol] => bilirubin-monoglucuronoside [cytosol] + HCO3- [extracellular] + S-glutathionyl-2-4-dinitrobenzene [extracellular]. MAR06161, encoded by SLCO1B1. PMID 14579113, 11076396. Closed in the default model.
- bilirubin-monoglucuronoside [cytosol] => bilirubin-monoglucuronoside [endoplasmic reticulum]. Glucuronidated Compound Transport, no gene assigned. Closed in the default model.
- ATP [endoplasmic reticulum] + bilirubin-monoglucuronoside [endoplasmic reticulum] + H2O [endoplasmic reticulum] => ADP [endoplasmic reticulum] + bilirubin-monoglucuronoside [extracellular] + H+ [endoplasmic reticulum] + Pi [endoplasmic reticulum]. MAR01897, encoded by ABCC2 or ABCC1. PMID 16983557, 16847695. Closed in the default model.
- bilirubin-monoglucuronoside [extracellular] + HCO3- [cytosol] + S-glutathionyl-ethacrynic acid [cytosol] => bilirubin-monoglucuronoside [cytosol] + HCO3- [extracellular] + S-glutathionyl-ethacrynic acid [extracellular]. MAR06162, encoded by SLCO1B1. PMID 14579113, 11076396. Closed in the default model.
- bilirubin-monoglucuronoside [extracellular] + HCO3- [cytosol] => bilirubin-monoglucuronoside [cytosol] + HCO3- [extracellular]. MAR08632, encoded by SLCO1B3 or SLCO1B1. Closed in the default model.
- glutathionyl-leukotriene C4 [cytosol] + HCO3- [cytosol] + prostaglandin A1 [extracellular] => glutathionyl-leukotriene C4 [extracellular] + HCO3- [extracellular] + prostaglandin A1 [cytosol]. MAR06163, encoded by SLCO1B1. PMID 14579113, 11076396. Closed in the default model.
- prostaglandin A1 [cytosol] <=> prostaglandin A1 [extracellular]. MAR06259, encoded by SLC22A10. PMID 12883891, 12856180, 11023036, 1554704, 18021224, 4553030, 793184, 8725559, 8781017, 12739169.
- HCO3- [cytosol] + prostaglandin A1 [extracellular] + S-glutathionyl-2-4-dinitrobenzene [cytosol] => HCO3- [extracellular] + prostaglandin A1 [cytosol] + S-glutathionyl-2-4-dinitrobenzene [extracellular]. MAR06164, encoded by SLCO1B1. PMID 14579113, 11076396. Closed in the default model.
- HCO3- [cytosol] + prostaglandin A1 [extracellular] + S-glutathionyl-ethacrynic acid [cytosol] => HCO3- [extracellular] + prostaglandin A1 [cytosol] + S-glutathionyl-ethacrynic acid [extracellular]. MAR06165, encoded by SLCO1B1. PMID 14579113, 11076396. Closed in the default model.
- GSH [cytosol] + HCO3- [cytosol] + prostaglandin A1 [extracellular] => GSH [extracellular] + HCO3- [extracellular] + prostaglandin A1 [cytosol]. MAR06224, encoded by SLCO2A1. PMID 11076394, 11076396, 14579113. Closed in the default model.
- glutathionyl-leukotriene C4 [cytosol] + HCO3- [cytosol] + prostaglandin B1 [extracellular] => glutathionyl-leukotriene C4 [extracellular] + HCO3- [extracellular] + prostaglandin B1 [cytosol]. MAR06169, encoded by SLCO1B1. PMID 14579113, 11076396. Closed in the default model.
- prostaglandin B1 [cytosol] => prostaglandin B1 [extracellular]. MAR06261, encoded by SLC22A10. PMID 12883891, 12856180, 11023036, 1554704, 18021224, 4553030, 793184, 8725559, 8781017, 12739169. Closed in the default model.
- HCO3- [cytosol] + prostaglandin B1 [extracellular] + S-glutathionyl-2-4-dinitrobenzene [cytosol] => HCO3- [extracellular] + prostaglandin B1 [cytosol] + S-glutathionyl-2-4-dinitrobenzene [extracellular]. MAR06170, encoded by SLCO1B1. PMID 14579113, 11076396. Closed in the default model.
- HCO3- [cytosol] + prostaglandin B1 [extracellular] + S-glutathionyl-ethacrynic acid [cytosol] => HCO3- [extracellular] + prostaglandin B1 [cytosol] + S-glutathionyl-ethacrynic acid [extracellular]. MAR06171, encoded by SLCO1B1. PMID 14579113, 11076396. Closed in the default model.
- GSH [cytosol] + HCO3- [cytosol] + prostaglandin B1 [extracellular] => GSH [extracellular] + HCO3- [extracellular] + prostaglandin B1 [cytosol]. MAR06226, encoded by SLCO2A1. PMID 11076394, 11076396, 14579113. Closed in the default model.
- glutathionyl-leukotriene C4 [cytosol] + HCO3- [cytosol] + prostaglandin B2 [extracellular] => glutathionyl-leukotriene C4 [extracellular] + HCO3- [extracellular] + prostaglandin B2 [cytosol]. MAR06172, encoded by SLCO1B1. PMID 14579113, 11076396. Closed in the default model.
- prostaglandin B2 [cytosol] <=> prostaglandin B2 [extracellular]. MAR06262, encoded by SLC22A10. PMID 12883891, 12856180, 11023036, 1554704, 18021224, 4553030, 793184, 8725559, 8781017, 12739169.
- HCO3- [cytosol] + prostaglandin B2 [extracellular] + S-glutathionyl-2-4-dinitrobenzene [cytosol] => HCO3- [extracellular] + prostaglandin B2 [cytosol] + S-glutathionyl-2-4-dinitrobenzene [extracellular]. MAR06173, encoded by SLCO1B1. PMID 14579113, 11076396. Closed in the default model.
- HCO3- [cytosol] + prostaglandin B2 [extracellular] + S-glutathionyl-ethacrynic acid [cytosol] => HCO3- [extracellular] + prostaglandin B2 [cytosol] + S-glutathionyl-ethacrynic acid [extracellular]. MAR06174, encoded by SLCO1B1. PMID 14579113, 11076396. Closed in the default model.
- GSH [cytosol] + HCO3- [cytosol] + prostaglandin B2 [extracellular] => GSH [extracellular] + HCO3- [extracellular] + prostaglandin B2 [cytosol]. MAR06227, encoded by SLCO2A1. PMID 11076394, 11076396, 14579113. Closed in the default model.
- glutathionyl-leukotriene C4 [cytosol] + HCO3- [cytosol] + prostaglandin C1 [extracellular] => glutathionyl-leukotriene C4 [extracellular] + HCO3- [extracellular] + prostaglandin C1 [cytosol]. MAR06175, encoded by SLCO1B1. PMID 14579113, 11076396. Closed in the default model.
- prostaglandin C1 [cytosol] => prostaglandin C1 [extracellular]. MAR06263, encoded by SLC22A10. PMID 12883891, 12856180, 11023036, 1554704, 18021224, 4553030, 793184, 8725559, 8781017, 12739169. Closed in the default model.
- HCO3- [cytosol] + prostaglandin C1 [extracellular] + S-glutathionyl-2-4-dinitrobenzene [cytosol] => HCO3- [extracellular] + prostaglandin C1 [cytosol] + S-glutathionyl-2-4-dinitrobenzene [extracellular]. MAR06176, encoded by SLCO1B1. PMID 14579113, 11076396. Closed in the default model.
- HCO3- [cytosol] + prostaglandin C1 [extracellular] + S-glutathionyl-ethacrynic acid [cytosol] => HCO3- [extracellular] + prostaglandin C1 [cytosol] + S-glutathionyl-ethacrynic acid [extracellular]. MAR06177, encoded by SLCO1B1. PMID 14579113, 11076396. Closed in the default model.
- GSH [cytosol] + HCO3- [cytosol] + prostaglandin C1 [extracellular] => GSH [extracellular] + HCO3- [extracellular] + prostaglandin C1 [cytosol]. MAR06228, encoded by SLCO2A1. PMID 11076394, 11076396, 14579113. Closed in the default model.
- glutathionyl-leukotriene C4 [cytosol] + HCO3- [cytosol] + prostaglandin C2 [extracellular] => glutathionyl-leukotriene C4 [extracellular] + HCO3- [extracellular] + prostaglandin C2 [cytosol]. MAR06178, encoded by SLCO1B1. PMID 14579113, 11076396. Closed in the default model.
- prostaglandin C2 [cytosol] => prostaglandin C2 [extracellular]. MAR06264, encoded by SLC22A10. PMID 12883891, 12856180, 11023036, 1554704, 18021224, 4553030, 793184, 8725559, 8781017, 12739169. Closed in the default model.
- HCO3- [cytosol] + prostaglandin C2 [extracellular] + S-glutathionyl-2-4-dinitrobenzene [cytosol] => HCO3- [extracellular] + prostaglandin C2 [cytosol] + S-glutathionyl-2-4-dinitrobenzene [extracellular]. MAR06179, encoded by SLCO1B1. PMID 14579113, 11076396. Closed in the default model.
- HCO3- [cytosol] + prostaglandin C2 [extracellular] + S-glutathionyl-ethacrynic acid [cytosol] => HCO3- [extracellular] + prostaglandin C2 [cytosol] + S-glutathionyl-ethacrynic acid [extracellular]. MAR06180, encoded by SLCO1B1. PMID 14579113, 11076396. Closed in the default model.
- GSH [cytosol] + HCO3- [cytosol] + prostaglandin C2 [extracellular] => GSH [extracellular] + HCO3- [extracellular] + prostaglandin C2 [cytosol]. MAR06229, encoded by SLCO2A1. PMID 11076394, 11076396, 14579113. Closed in the default model.
- glutathionyl-leukotriene C4 [cytosol] + HCO3- [cytosol] + prostaglandin D1 [extracellular] => glutathionyl-leukotriene C4 [extracellular] + HCO3- [extracellular] + prostaglandin D1 [cytosol]. MAR06181, encoded by SLCO1B1. PMID 14579113, 11076396. Closed in the default model.
- prostaglandin D1 [cytosol] => prostaglandin D1 [extracellular]. MAR06265, encoded by SLC22A10. PMID 12883891, 12856180, 11023036, 1554704, 18021224, 4553030, 793184, 8725559, 8781017, 12739169. Closed in the default model.
- HCO3- [cytosol] + prostaglandin D1 [extracellular] + S-glutathionyl-2-4-dinitrobenzene [cytosol] => HCO3- [extracellular] + prostaglandin D1 [cytosol] + S-glutathionyl-2-4-dinitrobenzene [extracellular]. MAR06182, encoded by SLCO1B1. PMID 14579113, 11076396. Closed in the default model.
- HCO3- [cytosol] + prostaglandin D1 [extracellular] + S-glutathionyl-ethacrynic acid [cytosol] => HCO3- [extracellular] + prostaglandin D1 [cytosol] + S-glutathionyl-ethacrynic acid [extracellular]. MAR06183, encoded by SLCO1B1. PMID 14579113, 11076396. Closed in the default model.
- GSH [cytosol] + HCO3- [cytosol] + prostaglandin D1 [extracellular] => GSH [extracellular] + HCO3- [extracellular] + prostaglandin D1 [cytosol]. MAR06230, encoded by SLCO2A1. PMID 11076394, 11076396, 14579113. Closed in the default model.
- glutathionyl-leukotriene C4 [cytosol] + HCO3- [cytosol] + prostaglandin D2 [extracellular] => glutathionyl-leukotriene C4 [extracellular] + HCO3- [extracellular] + prostaglandin D2 [cytosol]. MAR06184, encoded by SLCO1B1. PMID 14579113, 11076396. Closed in the default model.
- glutathionyl-leukotriene C4 [cytosol] + HCO3- [cytosol] + prostaglandin D3 [extracellular] => glutathionyl-leukotriene C4 [extracellular] + HCO3- [extracellular] + prostaglandin D3 [cytosol]. MAR06187, encoded by SLCO1B1. PMID 14579113, 11076396. Closed in the default model.
- prostaglandin D3 [cytosol] => prostaglandin D3 [extracellular]. MAR06267, encoded by SLC22A10. PMID 12883891, 12856180, 11023036, 1554704, 18021224, 4553030, 793184, 8725559, 8781017, 12739169. Closed in the default model.
- HCO3- [cytosol] + prostaglandin D3 [extracellular] + S-glutathionyl-2-4-dinitrobenzene [cytosol] => HCO3- [extracellular] + prostaglandin D3 [cytosol] + S-glutathionyl-2-4-dinitrobenzene [extracellular]. MAR06188, encoded by SLCO1B1. PMID 14579113, 11076396. Closed in the default model.
- HCO3- [cytosol] + prostaglandin D3 [extracellular] + S-glutathionyl-ethacrynic acid [cytosol] => HCO3- [extracellular] + prostaglandin D3 [cytosol] + S-glutathionyl-ethacrynic acid [extracellular]. MAR06189, encoded by SLCO1B1. PMID 14579113, 11076396. Closed in the default model.
- GSH [cytosol] + HCO3- [cytosol] + prostaglandin D3 [extracellular] => GSH [extracellular] + HCO3- [extracellular] + prostaglandin D3 [cytosol]. MAR06232, encoded by SLCO2A1. PMID 11076394, 11076396, 14579113. Closed in the default model.
- glutathionyl-leukotriene C4 [cytosol] + HCO3- [cytosol] + prostaglandin E1 [extracellular] => glutathionyl-leukotriene C4 [extracellular] + HCO3- [extracellular] + prostaglandin E1 [cytosol]. MAR06190, encoded by SLCO1B1. PMID 14579113, 11076396. Closed in the default model.
- ATP [cytosol] + H2O [cytosol] + prostaglandin E1 [cytosol] => ADP [cytosol] + H+ [cytosol] + Pi [cytosol] + prostaglandin E1 [extracellular]. MAR08934, encoded by ABCC4. Closed in the default model.
- HCO3- [cytosol] + prostaglandin E1 [extracellular] + S-glutathionyl-2-4-dinitrobenzene [cytosol] => HCO3- [extracellular] + prostaglandin E1 [cytosol] + S-glutathionyl-2-4-dinitrobenzene [extracellular]. MAR06191, encoded by SLCO1B1. PMID 14579113, 11076396. Closed in the default model.
- HCO3- [cytosol] + prostaglandin E1 [extracellular] + S-glutathionyl-ethacrynic acid [cytosol] => HCO3- [extracellular] + prostaglandin E1 [cytosol] + S-glutathionyl-ethacrynic acid [extracellular]. MAR06192, encoded by SLCO1B1. PMID 14579113, 11076396. Closed in the default model.
- GSH [cytosol] + HCO3- [cytosol] + prostaglandin E1 [extracellular] => GSH [extracellular] + HCO3- [extracellular] + prostaglandin E1 [cytosol]. MAR06233, encoded by SLCO2A1. PMID 11076394, 11076396, 14579113. Closed in the default model.
- prostaglandin E1 [extracellular] => prostaglandin E1 [cytosol]. MAR06268, encoded by SLCO2A1 or SLCO3A1. PMID 12883891, 12856180, 11023036, 1554704, 18021224, 4553030, 793184, 8725559, 8781017, 12739169.
- HCO3- [cytosol] + prostaglandin E1 [extracellular] => HCO3- [extracellular] + prostaglandin E1 [cytosol]. MAR08933, encoded by SLCO2A1. Closed in the default model.
- glutathionyl-leukotriene C4 [cytosol] + HCO3- [cytosol] + prostaglandin F1alpha [extracellular] => glutathionyl-leukotriene C4 [extracellular] + HCO3- [extracellular] + prostaglandin F1alpha [cytosol]. MAR06196, encoded by SLCO1B1. PMID 14579113, 11076396. Closed in the default model.
- prostaglandin F1alpha [cytosol] <=> prostaglandin F1alpha [extracellular]. MAR06270, encoded by SLC22A10. PMID 12883891, 12856180, 11023036, 1554704, 18021224, 4553030, 793184, 8725559, 8781017, 12739169.
- HCO3- [cytosol] + prostaglandin F1alpha [extracellular] + S-glutathionyl-2-4-dinitrobenzene [cytosol] => HCO3- [extracellular] + prostaglandin F1alpha [cytosol] + S-glutathionyl-2-4-dinitrobenzene [extracellular]. MAR06197, encoded by SLCO1B1. PMID 14579113, 11076396. Closed in the default model.
- HCO3- [cytosol] + prostaglandin F1alpha [extracellular] + S-glutathionyl-ethacrynic acid [cytosol] => HCO3- [extracellular] + prostaglandin F1alpha [cytosol] + S-glutathionyl-ethacrynic acid [extracellular]. MAR06198, encoded by SLCO1B1. PMID 14579113, 11076396. Closed in the default model.
- GSH [cytosol] + HCO3- [cytosol] + prostaglandin F1alpha [extracellular] => GSH [extracellular] + HCO3- [extracellular] + prostaglandin F1alpha [cytosol]. MAR06235, encoded by SLCO2A1. PMID 11076394, 11076396, 14579113. Closed in the default model.
- glutathionyl-leukotriene C4 [cytosol] + HCO3- [cytosol] + prostaglandin F2alpha [extracellular] => glutathionyl-leukotriene C4 [extracellular] + HCO3- [extracellular] + prostaglandin F2alpha [cytosol]. MAR06199, encoded by SLCO1B1. PMID 14579113, 11076396. Closed in the default model.
- glutathionyl-leukotriene C4 [cytosol] + HCO3- [cytosol] + prostaglandin F2beta [extracellular] => glutathionyl-leukotriene C4 [extracellular] + HCO3- [extracellular] + prostaglandin F2beta [cytosol]. MAR06202, encoded by SLCO1B1. PMID 14579113, 11076396. Closed in the default model.
- prostaglandin F2beta [cytosol] => prostaglandin F2beta [extracellular]. MAR06271, encoded by SLC22A10. PMID 12883891, 12856180, 11023036, 1554704, 18021224, 4553030, 793184, 8725559, 8781017, 12739169. Closed in the default model.
- HCO3- [cytosol] + prostaglandin F2beta [extracellular] + S-glutathionyl-2-4-dinitrobenzene [cytosol] => HCO3- [extracellular] + prostaglandin F2beta [cytosol] + S-glutathionyl-2-4-dinitrobenzene [extracellular]. MAR06203, encoded by SLCO1B1. PMID 14579113, 11076396. Closed in the default model.
- HCO3- [cytosol] + prostaglandin F2beta [extracellular] + S-glutathionyl-ethacrynic acid [cytosol] => HCO3- [extracellular] + prostaglandin F2beta [cytosol] + S-glutathionyl-ethacrynic acid [extracellular]. MAR06204, encoded by SLCO1B1. PMID 14579113, 11076396. Closed in the default model.
- GSH [cytosol] + HCO3- [cytosol] + prostaglandin F2beta [extracellular] => GSH [extracellular] + HCO3- [extracellular] + prostaglandin F2beta [cytosol]. MAR06237, encoded by SLCO2A1. PMID 11076394, 11076396, 14579113. Closed in the default model.
- glutathionyl-leukotriene C4 [cytosol] + HCO3- [cytosol] + prostaglandin G2 [extracellular] => glutathionyl-leukotriene C4 [extracellular] + HCO3- [extracellular] + prostaglandin G2 [cytosol]. MAR06205, encoded by SLCO1B1. PMID 14579113, 11076396. Closed in the default model.
- prostaglandin G2 [cytosol] => prostaglandin G2 [extracellular]. MAR06272, encoded by SLC22A10. PMID 12883891, 12856180, 11023036, 1554704, 18021224, 4553030, 793184, 8725559, 8781017, 12739169. Closed in the default model.
- HCO3- [cytosol] + prostaglandin G2 [extracellular] + S-glutathionyl-2-4-dinitrobenzene [cytosol] => HCO3- [extracellular] + prostaglandin G2 [cytosol] + S-glutathionyl-2-4-dinitrobenzene [extracellular]. MAR06206, encoded by SLCO1B1. PMID 14579113, 11076396. Closed in the default model.
- prostaglandin G2 [cytosol] => prostaglandin G2 [endoplasmic reticulum]. MAR01306, no gene assigned. Closed in the default model.
- HCO3- [cytosol] + prostaglandin G2 [extracellular] + S-glutathionyl-ethacrynic acid [cytosol] => HCO3- [extracellular] + prostaglandin G2 [cytosol] + S-glutathionyl-ethacrynic acid [extracellular]. MAR06207, encoded by SLCO1B1. PMID 14579113, 11076396. Closed in the default model.
- GSH [cytosol] + HCO3- [cytosol] + prostaglandin G2 [extracellular] => GSH [extracellular] + HCO3- [extracellular] + prostaglandin G2 [cytosol]. MAR06238, encoded by SLCO2A1. PMID 11076394, 11076396, 14579113. Closed in the default model.
- glutathionyl-leukotriene C4 [cytosol] + HCO3- [cytosol] + prostaglandin H2 [extracellular] => glutathionyl-leukotriene C4 [extracellular] + HCO3- [extracellular] + prostaglandin H2 [cytosol]. MAR06208, encoded by SLCO1B1. PMID 14579113, 11076396. Closed in the default model.
- prostaglandin H2 [cytosol] => prostaglandin H2 [extracellular]. MAR06273, encoded by SLC22A10. PMID 12883891, 12856180, 11023036, 1554704, 18021224, 4553030, 793184, 8725559, 8781017, 12739169. Closed in the default model.
- HCO3- [cytosol] + prostaglandin H2 [extracellular] + S-glutathionyl-2-4-dinitrobenzene [cytosol] => HCO3- [extracellular] + prostaglandin H2 [cytosol] + S-glutathionyl-2-4-dinitrobenzene [extracellular]. MAR06209, encoded by SLCO1B1. PMID 14579113, 11076396. Closed in the default model.
- prostaglandin H2 [cytosol] <=> prostaglandin H2 [endoplasmic reticulum]. MAR01311, no gene assigned.
- HCO3- [cytosol] + prostaglandin H2 [extracellular] + S-glutathionyl-ethacrynic acid [cytosol] => HCO3- [extracellular] + prostaglandin H2 [cytosol] + S-glutathionyl-ethacrynic acid [extracellular]. MAR06210, encoded by SLCO1B1. PMID 14579113, 11076396. Closed in the default model.
- GSH [cytosol] + HCO3- [cytosol] + prostaglandin H2 [extracellular] => GSH [extracellular] + HCO3- [extracellular] + prostaglandin H2 [cytosol]. MAR06239, encoded by SLCO2A1. PMID 11076394, 11076396, 14579113. Closed in the default model.
- HCO3- [cytosol] + prostaglandin H2 [extracellular] => HCO3- [extracellular] + prostaglandin H2 [cytosol]. MAR08936, encoded by SLCO2A1. Closed in the default model.
- glutathionyl-leukotriene C4 [cytosol] + HCO3- [cytosol] + prostaglandin I2 [extracellular] => glutathionyl-leukotriene C4 [extracellular] + HCO3- [extracellular] + prostaglandin I2 [cytosol]. MAR06211, encoded by SLCO1B1. PMID 14579113, 11076396. Closed in the default model.
- prostaglandin I2 [cytosol] => prostaglandin I2 [extracellular]. MAR06274, encoded by SLC22A10. PMID 12883891, 12856180, 11023036, 1554704, 18021224, 4553030, 793184, 8725559, 8781017, 12739169. Closed in the default model.
- HCO3- [cytosol] + prostaglandin I2 [extracellular] + S-glutathionyl-2-4-dinitrobenzene [cytosol] => HCO3- [extracellular] + prostaglandin I2 [cytosol] + S-glutathionyl-2-4-dinitrobenzene [extracellular]. MAR06212, encoded by SLCO1B1. PMID 14579113, 11076396. Closed in the default model.
- prostaglandin I2 [cytosol] => prostaglandin I2 [endoplasmic reticulum]. MAR01309, no gene assigned. Closed in the default model.
- prostaglandin I2 => 15-Keto-Prostaglandin F2A in the cytosol. Formation of Prostaglandin I2, no gene assigned. PMID 21962087. Closed in the default model.
- HCO3- [cytosol] + prostaglandin I2 [extracellular] + S-glutathionyl-ethacrynic acid [cytosol] => HCO3- [extracellular] + prostaglandin I2 [cytosol] + S-glutathionyl-ethacrynic acid [extracellular]. MAR06213, encoded by SLCO1B1. PMID 14579113, 11076396. Closed in the default model.
- GSH [cytosol] + HCO3- [cytosol] + prostaglandin I2 [extracellular] => GSH [extracellular] + HCO3- [extracellular] + prostaglandin I2 [cytosol]. MAR06240, encoded by SLCO2A1. PMID 11076394, 11076396, 14579113. Closed in the default model.
- HCO3- [cytosol] + prostaglandin I2 [extracellular] => HCO3- [extracellular] + prostaglandin I2 [cytosol]. MAR08937, no gene assigned. Closed in the default model.
- glutathionyl-leukotriene C4 [cytosol] + HCO3- [cytosol] + Chenodeoxycholate [extracellular] => glutathionyl-leukotriene C4 [extracellular] + HCO3- [extracellular] + Chenodeoxycholate [cytosol]. Resistance-Nodulation-Cell Division (Rnd) Tcdb:2.A.60.1.14, encoded by SLCO1A2. PMID 11076394, 11076396, 14579113. Closed in the default model.
- ATP [cytosol] + H2O [cytosol] + Chenodeoxycholate [cytosol] => ADP [cytosol] + H+ [cytosol] + Pi [cytosol] + Chenodeoxycholate [extracellular]. ATP-Binding Cassette (ABC) Tcdb:3.A.1.208.2, encoded by ABCC2. PMID 14716480, 15209530, 15297262. Closed in the default model.
- 2 Na+ [extracellular] + Chenodeoxycholate [extracellular] => 2 Na+ [cytosol] + Chenodeoxycholate [cytosol]. Glycoside-Pentoside-Hexuronide (Gph):Cation Symporter Tcdb:2.A.28.1.1, encoded by SLC10A1. PMID 11076396, 11819755, 17404808, 6384004. Closed in the default model.
- Chenodeoxycholate [cytosol] => Chenodeoxycholate [endoplasmic reticulum]. Facilitated Diffusion, no gene assigned. PMID 15975683. Closed in the default model.
- PAPS + Chenodeoxycholate => H+ + PAP + sulfochenodeoxycholate in the cytosol. Formation of Sulfochenodeoxycholate, encoded by SULT2A1. PMID 19131563, 16949895. Closed in the default model.
- HCO3- [cytosol] + S-glutathionyl-2-4-dinitrobenzene [cytosol] + Chenodeoxycholate [extracellular] => HCO3- [extracellular] + S-glutathionyl-2-4-dinitrobenzene [extracellular] + Chenodeoxycholate [cytosol]. Resistance-Nodulation-Cell Division (Rnd) Tcdb:2.A.60.1.14, encoded by SLCO1A2. PMID 11076394, 11076396, 14579113.
- HCO3- [cytosol] + S-glutathionyl-ethacrynic acid [cytosol] + Chenodeoxycholate [extracellular] => HCO3- [extracellular] + S-glutathionyl-ethacrynic acid [extracellular] + Chenodeoxycholate [cytosol]. Resistance-Nodulation-Cell Division (Rnd) Tcdb:2.A.60.1.14, encoded by SLCO1A2. PMID 11076394, 11076396, 14579113. Closed in the default model.
- malate [extracellular] <=> malate [cytosol]. Transport of L-Malate, no gene assigned.
- Pi [mitochondria] + succinate [cytosol] => Pi [cytosol] + succinate [mitochondria]. MAR04862, encoded by SLC25A10. PMID 14598172, 10585886, 4424886, 4441366, 5099217, 8329439. Closed in the default model.
- succinate [cytosol] + sulfate [mitochondria] => succinate [mitochondria] + sulfate [cytosol]. MAR04863, encoded by SLC25A10. PMID 14598172, 10585886, 4424886, 4441366, 5099217, 8329439. Closed in the default model.
- succinate [cytosol] + sulfite [mitochondria] => succinate [mitochondria] + sulfite [cytosol]. MAR04864, encoded by SLC25A10. PMID 14598172, 10585886, 4424886, 4441366, 5099217, 8329439. Closed in the default model.
- succinate [cytosol] <=> succinate [peroxisome]. MAR06987, no gene assigned.
- AKG [cytosol] + 4-hydroxy-2-quinolinecarboxylic acid [extracellular] => 4-hydroxy-2-quinolinecarboxylic acid [cytosol] + AKG [extracellular]. Transport of Kynurenic Acid, encoded by SLC22A8 or SLC22A6. Closed in the default model.
- 4-hydroxy-2-quinolinecarboxylic acid [extracellular] <=> 4-hydroxy-2-quinolinecarboxylic acid [cytosol]. Transport of Kynurenic Acid, no gene assigned.
- AKG [extracellular] + Glutarate [cytosol] => AKG [cytosol] + Glutarate [extracellular]. Transport of Glutarate, Extracellular, Antiport, encoded by SLC22A8. Closed in the default model.
- AKG [cytosol] + 5-hydroxytryptophol [extracellular] <=> 5-hydroxytryptophol [cytosol] + AKG [extracellular]. Transport by Oat1/Oat3 into Extracellular Space, encoded by SLC22A8 or SLC22A6. PMID 14737013.
- Na+ [extracellular] + pyruvate [extracellular] => Na+ [cytosol] + pyruvate [cytosol]. Pyruvate Transport by Smct1, encoded by SLC5A8. Closed in the default model.
- 2-hydroxybutyrate [cytosol] + retinoate [extracellular] => 2-hydroxybutyrate [extracellular] + retinoate [cytosol]. MAR06013, encoded by SLC16A8 or SLC16A6 or SLC16A7 or SLC16A3 or SLC16A1 or SLC16A4 or SLC16A5. PMID 12739169. Closed in the default model.
- (R)-3-hydroxybutanoate [cytosol] + retinoate [extracellular] => (R)-3-hydroxybutanoate [extracellular] + retinoate [cytosol]. MAR06053, encoded by SLC16A8 or SLC16A6 or SLC16A7 or SLC16A3 or SLC16A1 or SLC16A4 or SLC16A5. PMID 12739169. Closed in the default model.
- (R)-3-hydroxybutanoate [cytosol] + H+ [cytosol] => (R)-3-hydroxybutanoate [mitochondria] + H+ [mitochondria]. MAR05016, encoded by SLC16A1. PMID 12739169, 18305372.
- (R)-3-hydroxybutanoate [mitochondria] + H+ [inner mitochondria] => (R)-3-hydroxybutanoate [cytosol] + H+ [mitochondria]. MAR05015, no gene assigned.
- L-2-aminoadipate [extracellular] <=> L-2-aminoadipate [cytosol]. Transport of L-2-Aminoadipate, no gene assigned.
- ATP [cytosol] + GSH [cytosol] + H2O [cytosol] => ADP [cytosol] + GSH [extracellular] + H+ [cytosol] + Pi [cytosol]. MAR05442, encoded by ABCC5. Closed in the default model.
- GSH [cytosol] + HCO3- [cytosol] + prostaglandin D2 [extracellular] => GSH [extracellular] + HCO3- [extracellular] + prostaglandin D2 [cytosol]. MAR06231, encoded by SLCO2A1. PMID 11076394, 11076396, 14579113. Closed in the default model.
- GSH [cytosol] + HCO3- [cytosol] + prostaglandin F2alpha [extracellular] => GSH [extracellular] + HCO3- [extracellular] + prostaglandin F2alpha [cytosol]. MAR06236, encoded by SLCO2A1. PMID 11076394, 11076396, 14579113. Closed in the default model.
- GSH [cytosol] + Pi [mitochondria] => GSH [mitochondria] + Pi [cytosol]. MAR04940, encoded by SLC25A10. PMID 15845418, 16600197, 9639574. Closed in the default model.
- GSH [cytosol] => GSH [peroxisome]. MAR09014, no gene assigned.
- GSH [cytosol] <=> GSH [endoplasmic reticulum]. MAR01035, no gene assigned.
- GSH [cytosol] => GSH [extracellular]. Utilized Transport (EC 1.8.1.9), no gene assigned. PMID 15845416. Closed in the default model.
- cholate [extracellular] + 2 Na+ [extracellular] => cholate [cytosol] + 2 Na+ [cytosol]. MAR08660, encoded by SLC10A1 or SLC10A2. Closed in the default model.
- cholate [mitochondria] => cholate [cytosol]. MAR01666 (EC 6.2.1.7), encoded by SLC27A5 or SLC27A2. PMID 12543708.
- 5beta-cholestane-3alpha,7alpha-diol [cytosol] => 5beta-cholestane-3alpha,7alpha-diol [mitochondria]. MAR01679, no gene assigned. PMID 12543708. Closed in the default model.
- 3alpha,7alpha-dihydroxy-5beta-cholestanate [cytosol] => 3alpha,7alpha-dihydroxy-5beta-cholestanate [mitochondria]. MAR01694 (EC 2.3.1.176, 2.3.1.16), encoded by ACAA1 or HADHB or MYO5B or ACAA2. PMID 12543708. Closed in the default model.
- 3alpha,7alpha-dihydroxy-5beta-cholestanate [mitochondria] => 3alpha,7alpha-dihydroxy-5beta-cholestanate [peroxisome]. Lipid, Flip-Flop Intracellular Transport (EC 4.1.1.34), no gene assigned. PMID 12840657. Closed in the default model.
- 3alpha,7alpha-dihydroxy-5beta-cholestanate [cytosol] <=> 3alpha,7alpha-dihydroxy-5beta-cholestanate [endoplasmic reticulum]. MAR01695, no gene assigned. PMID 12543708.
- 3alpha,7alpha-dihydroxy-5beta-cholestanate [cytosol] + ATP [cytosol] + H2O [cytosol] => 3alpha,7alpha-dihydroxy-5beta-cholestanate [peroxisome] + ADP [cytosol] + H+ [cytosol] + Pi [cytosol]. MAR01696, encoded by ABCD3. PMID 17173541.
- 25(R)DHCA-CoA [cytosol] <=> 25(R)DHCA-CoA [peroxisome]. MAR01701, no gene assigned. PMID 12543708.
- 25(R)DHCA-CoA [endoplasmic reticulum] + 2 ATP [endoplasmic reticulum] + 2 H2O [endoplasmic reticulum] => 25(R)DHCA-CoA [peroxisome] + 2 ADP [endoplasmic reticulum] + 2 H+ [endoplasmic reticulum] + 2 Pi [endoplasmic reticulum]. MAR01702, no gene assigned. PMID 12543708, 17034878. Closed in the default model.
- chenodeoxycholoyl-CoA [cytosol] <=> chenodeoxycholoyl-CoA [peroxisome]. MAR01717, no gene assigned. PMID 10884298, 6469982.
- chenodeoxycholoyl-CoA [cytosol] <=> chenodeoxycholoyl-CoA [endoplasmic reticulum]. MAR01725, no gene assigned. PMID 10884298, 6469982.
- 5beta-cholestan-3alpha,7alpha,12alpha,24(S)-tetrol [cytosol] => 5beta-cholestan-3alpha,7alpha,12alpha,24(S)-tetrol [mitochondria]. MAR01744, no gene assigned. PMID 12543708.
- 5beta-cholestan-3alpha,7alpha,24(S)-triol [cytosol] => 5beta-cholestan-3alpha,7alpha,24(S)-triol [mitochondria]. MAR01745, no gene assigned. PMID 12543708.
- tetraHCA [mitochondria] => tetraHCA [cytosol]. MAR01752, no gene assigned. PMID 12543708.
- 3,7,24THCA [mitochondria] => 3,7,24THCA [cytosol]. MAR01753, no gene assigned. PMID 12543708.
- 25(R)TetraHCA-CoA [cytosol] => 25(R)TetraHCA-CoA [peroxisome]. MAR01758, no gene assigned. PMID 12543708.
- 3,7,24THCA-CoA [cytosol] => 3,7,24THCA-CoA [peroxisome]. MAR01759, no gene assigned. PMID 12543708.
- 27-hydroxycholesterol [cytosol] => 27-hydroxycholesterol [mitochondria]. MAR01764, no gene assigned. Closed in the default model.
- 5beta-cholestane-3alpha,7alpha,12alpha,26-tetrol [cytosol] => 5beta-cholestane-3alpha,7alpha,12alpha,26-tetrol [mitochondria]. MAR01772, no gene assigned. PMID 12543708. Closed in the default model.
- 5beta-cholestane-3alpha,7alpha,26-triol [cytosol] => 5beta-cholestane-3alpha,7alpha,26-triol [mitochondria]. MAR01774, no gene assigned. PMID 12543708. Closed in the default model.
- chenodiol [cytosol] <=> chenodiol [endoplasmic reticulum]. MAR01854, no gene assigned. PMID 15975683.
- 2 ATP [peroxisome] + 2 H2O [peroxisome] + taurocholate [peroxisome] => 2 ADP [peroxisome] + 2 H+ [peroxisome] + 2 Pi [peroxisome] + taurocholate [extracellular]. MAR01857, no gene assigned. PMID 12663868, 14716480, 15209530, 15297262, 1599411, 17416343, 9068608. Closed in the default model.
- Na+ [extracellular] + taurocholate [extracellular] => Na+ [cytosol] + taurocholate [cytosol]. MAR01855, encoded by SLC10A1. PMID 6469982. Closed in the default model.
- taurocholate [extracellular] => taurocholate [cytosol]. Bile Acid Intracellular Transport (EC 6.2.1.5), no gene assigned. Closed in the default model.
- ATP [cytosol] + H2O [cytosol] + taurocholate [extracellular] => ADP [cytosol] + H+ [cytosol] + Pi [cytosol] + taurocholate [cytosol]. Bile Acid Transport by ABCa8, encoded by ABCA8. Closed in the default model.
- 2 ATP [peroxisome] + 2 H2O [peroxisome] + taurochenodeoxycholate [peroxisome] => 2 ADP [peroxisome] + 2 H+ [peroxisome] + 2 Pi [peroxisome] + taurochenodeoxycholate [extracellular]. MAR01861, no gene assigned. PMID 15297262, 17416343. Closed in the default model.
- taurochenodeoxycholate [extracellular] => taurochenodeoxycholate [cytosol]. Bile Acid Intracellular Transport (EC 4.2.1.17), no gene assigned. Closed in the default model.
- NADH [mitochondria] + NADP+ [mitochondria] + H+ [inner mitochondria] => H+ [mitochondria] + NAD+ [mitochondria] + NADPH [mitochondria]. MAR04271 (EC 1.6.1.1, 1.6.1.2), encoded by NNT. PMID 10216162, 12223207.
- 1-acylglycerol-chylomicron pool [extracellular] => 1-acylglycerol-chylomicron pool [cytosol]. MAR00004, no gene assigned. Closed in the default model.
- NEFA blood pool in => 0.0048 (10Z)-heptadecenoic acid + 0.0016 (11Z,14Z)-eicosadienoic acid + 0.0016 (11Z,14Z,17Z)-eicosatrienoic acid + 0.0001 (13Z)-eicosenoic acid + 0.0001 (13Z)-octadecenoic acid + 0.0001 (13Z,16Z)-docosadienoic acid + 0.0001 (4Z,7Z,10Z,13Z,16Z)-DPA + 0.0001 (6Z,9Z)-octadecadienoic acid + 0.0001 (6Z,9Z,12Z,15Z,18Z)-TPA + 0.0001 (6Z,9Z,12Z,15Z,18Z,21Z)-THA + 0.0001 (7Z)-octadecenoic acid + 0.0001 (7Z)-tetradecenoic acid + 0.0001 (9E)-tetradecenoic acid + 0.0001 (9Z,12Z,15Z,18Z)-TTA + 0.0001 (9Z,12Z,15Z,18Z,21Z)-TPA + 0.0001 10,13,16,19-docosatetraenoic acid + 0.0001 10,13,16-docosatriynoic acid + 0.0001 12,15,18,21-tetracosatetraenoic acid + 0.0001 13,16,19-docosatrienoic acid + 0.0001 7-palmitoleic acid + 0.0001 8,11-eicosadienoic acid + 0.0001 9-eicosenoic acid + 0.0001 9-heptadecylenic acid + 0.0017 adrenic acid + 0.0137 arachidonate + 0.0007 behenic acid + 0.0005 cerotic acid + 0.0001 cis-cetoleic acid + 0.0002 cis-erucic acid + 0.0001 cis-gondoic acid + 0.0001 cis-vaccenic acid + 0.0046 DHA + 0.0025 dihomo-gamma-linolenate + 0.0019 DPA + 0.0011 eicosanoate + 0.0001 elaidate + 0.002 EPA + 0.0048 gamma-linolenate + 0.0001 henicosanoic acid + 0.0034 lauric acid + 0.0012 lignocerate + 0.071 linoleate + 0.0005 linolenate + 0.0056 margaric acid + 0.0005 mead acid + 0.0283 myristic acid + 0.0003 nervonic acid + 0.0001 nonadecylic acid + 0.3746 oleate + 0.0001 omega-3-arachidonic acid + 0.2949 palmitate + 0.0686 palmitolate + 0.003 pentadecylic acid + 0.0001 physeteric acid + 0.1031 stearate + 0.0001 stearidonic acid + 0.0002 tricosanoic acid + 0.0001 tridecylic acid + 0.0001 ximenic acid in the extracellular. MAR00015, no gene assigned. Closed in the default model.
- (10Z)-heptadecenoic acid [extracellular] => (10Z)-heptadecenoic acid [cytosol]. MAR00240, encoded by SLC27A6 or FABP3 or SLC27A1 or CD36 or SLC27A3 or FABP2 or FABP1 or FABP7 or FABP5 or SLC27A4 or FABP6 or FABP4 or FABP12 or FABP9.
- (10Z)-heptadecenoic acid [cytosol] + ATP [cytosol] + H2O [cytosol] => (10Z)-heptadecenoic acid [extracellular] + ADP [cytosol] + H+ [cytosol] + Pi [cytosol]. MAR00243, encoded by ABCA1. Closed in the default model.
- (11Z,14Z)-eicosadienoic acid [extracellular] => (11Z,14Z)-eicosadienoic acid [cytosol]. MAR00428, encoded by SLC27A6 or FABP3 or SLC27A1 or CD36 or SLC27A3 or FABP2 or FABP1 or FABP7 or FABP5 or SLC27A4 or FABP6 or FABP4 or FABP12 or FABP9.
- (11Z,14Z)-eicosadienoic acid [cytosol] + ATP [cytosol] + H2O [cytosol] => (11Z,14Z)-eicosadienoic acid [extracellular] + ADP [cytosol] + H+ [cytosol] + Pi [cytosol]. MAR00431, encoded by ABCA1. Closed in the default model.
- (11Z,14Z,17Z)-eicosatrienoic acid [extracellular] => (11Z,14Z,17Z)-eicosatrienoic acid [cytosol]. MAR00380, encoded by SLC27A6 or FABP3 or SLC27A1 or CD36 or SLC27A3 or FABP2 or FABP1 or FABP7 or FABP5 or SLC27A4 or FABP6 or FABP4 or FABP12 or FABP9.
- (11Z,14Z,17Z)-eicosatrienoic acid [cytosol] + ATP [cytosol] + H2O [cytosol] => (11Z,14Z,17Z)-eicosatrienoic acid [extracellular] + ADP [cytosol] + H+ [cytosol] + Pi [cytosol]. MAR00383, encoded by ABCA1. Closed in the default model.
- (13Z)-eicosenoic acid [extracellular] => (13Z)-eicosenoic acid [cytosol]. MAR00288, encoded by SLC27A6 or FABP3 or SLC27A1 or CD36 or SLC27A3 or FABP2 or FABP1 or FABP7 or FABP5 or SLC27A4 or FABP6 or FABP4 or FABP12 or FABP9.
- (13Z)-eicosenoic acid [cytosol] + ATP [cytosol] + H2O [cytosol] => (13Z)-eicosenoic acid [extracellular] + ADP [cytosol] + H+ [cytosol] + Pi [cytosol]. MAR00291, encoded by ABCA1. Closed in the default model.
- (13Z)-octadecenoic acid [extracellular] => (13Z)-octadecenoic acid [cytosol]. MAR00254, encoded by SLC27A6 or FABP3 or SLC27A1 or CD36 or SLC27A3 or FABP2 or FABP1 or FABP7 or FABP5 or SLC27A4 or FABP6 or FABP4 or FABP12 or FABP9. Closed in the default model.
- (13Z)-octadecenoic acid [cytosol] + ATP [cytosol] + H2O [cytosol] => (13Z)-octadecenoic acid [extracellular] + ADP [cytosol] + H+ [cytosol] + Pi [cytosol]. MAR00257, encoded by ABCA1. Closed in the default model.
- (13Z,16Z)-docosadienoic acid [extracellular] => (13Z,16Z)-docosadienoic acid [cytosol]. MAR00432, encoded by SLC27A6 or FABP3 or SLC27A1 or CD36 or SLC27A3 or FABP2 or FABP1 or FABP7 or FABP5 or SLC27A4 or FABP6 or FABP4 or FABP12 or FABP9. Closed in the default model.